Cardiolipin Biosynthesis CL(20:5(5Z,8Z,11Z,14Z,17Z)/18:4(6Z,9Z,12Z,15Z)/20:4(5Z,8Z,11Z,14Z)/16:1(9Z)) (SMP0708094)

Organism: Rattus norvegicus
Category: Metabolite Pathway / Metabolic

Summary
Cardiolipin (CL) is an important component of the inner mitochondrial membrane where it constitutes about 20% of the total lipid composition. It is essential for the optimal function of numerous enzymes that are involved in mitochondrial energy metabolism (Wikipedia). Cardiolipin biosynthesis occurs mainly in the mitochondria, but there also exists an alternative synthesis route for CDP-diacylglycerol that takes place in the endoplasmic reticulum. This second route may supplement this pathway. All membrane-localized enzymes are coloured dark green in the image. First, dihydroxyacetone phosphate (or glycerone phosphate) from glycolysis is used by the cytosolic enzyme glycerol-3-phosphate dehydrogenase [NAD(+)] to synthesize sn-glycerol 3-phosphate. Second, the mitochondrial outer membrane enzyme glycerol-3-phosphate acyltransferase esterifies an acyl-group to the sn-1 position of sn-glycerol 3-phosphate to form 1-acyl-sn-glycerol 3-phosphate (lysophosphatidic acid or LPA). Third, the enzyme 1-acyl-sn-glycerol-3-phosphate acyltransferase converts LPA into phosphatidic acid (PA or 1,2-diacyl-sn-glycerol 3-phosphate) by esterifying an acyl-group to the sn-2 position of the glycerol backbone. PA is then transferred to the inner mitochondrial membrane to continue cardiolipin synthesis. Fourth, magnesium-dependent phosphatidate cytidylyltransferase catalyzes the conversion of PA into CDP-diacylglycerol. Fifth, CDP-diacylglycerol--glycerol-3-phosphate 3-phosphatidyltransferase synthesizes phosphatidylglycerophosphate (PGP). Sixth, phosphatidylglycerophosphatase and protein-tyrosine phosphatase dephosphorylates PGP to form phosphatidylglycerol (PG). Last, cardiolipin synthase catalyzes the synthesis of cardiolipin by transferring a phosphatidyl group from a second CDP-diacylglycerol to PG. It requires a divalent metal cation cofactor.

References
PMID 15057822, PMID 22673903, PMID 15489334, PMID 15632090